One subsystem of Fischerella-sp-NIES-3754 (paromita98/RECONSTRUCTION-OF-GENOME-SCALE-METABOLIC-MODEL), a genome-scale metabolic model of an organism or community that the file does not name: 6 reactions and 3 genes.

1. (R)-3-Hydroxytetradecanoly-[acyl-carrier-protein]:UDP-N-acetyl-glucosamine 3-O-(3-hydroxytetradecanoyl)transferase, EC 2.3.1.129
   UDP-N-acetylglucosamine + HMA -> UDP-3-O-(beta-hydroxymyristoyl)-N-acetylglucosamine + ACP  (cytosol)
   Genes: NZ_AP017305_1_4416244_4416987

2. UDP-3-O-[(3R)-3-hydroxymyristoyl]-N-acetylglucosamine amidohydrolase, EC 3.5.1.108
   H2O + UDP-3-O-(beta-hydroxymyristoyl)-N-acetylglucosamine <-> Acetate + UDP-3-O-(beta-hydroxymyristoyl)-D-glucosamine  (cytosol)
   Genes: NZ_AP017305_1_4414531_4415367

3. (3R)-3-hydroxymyristoyl-[acyl-carrier protein]:UDP-3-O-[(3R)-3-hydroxymyristoyl]-alpha-D-glucosamine N-acetyltransferase, EC 2.3.1.191
   UDP-3-O-(beta-hydroxymyristoyl)-D-glucosamine + HMA -> H+ + UDP-2,3-bis(3-hydroxytetradecanoyl)glucosamine + ACP  (cytosol)

4. UDP-2,3-bis[(3R)-3-hydroxymyristoyl]-alpha-D-glucosamine 2,3-bis[(3R)-3-hydroxymyristoyl]-beta-D-glucosaminyl 1-phosphate phosphohydrolase, EC 3.6.1.54
   H2O + UDP-2,3-bis(3-hydroxytetradecanoyl)glucosamine -> 2 H+ + UMP + Lipid X  (cytosol)

5. UDP-2,3-bis(3-hydroxytetradecanoyl)glucosamine:2,3-bis-(3-hydroxytetradecanoyl)-alpha-D-glucosaminyl-1-phosphate 2,3-bis(3-hydroxytetradecanoyl)-glucosaminyltransferase, EC 2.4.1.182
   UDP-2,3-bis(3-hydroxytetradecanoyl)glucosamine + Lipid X <-> UDP + Lipid A disaccharide  (cytosol)
   Genes: NZ_AP017305_1_4417197_4418339

6. ATP:2,3,2',3'-tetrakis(3-hydroxytetradecanoyl)-D-glucosaminyl-beta-D-1,6-glucosaminyl-alpha-phosphate 4-O'-phosphotransferase, EC 2.7.1.130
   ATP + Lipid A disaccharide -> H+ + ADP + Lipid IV(A)  (cytosol)

Subsystem: lipid IVA biosynthesis